SRR9274967.asm1 (Gibbons-Lab/2021_microbiome_course_data): Nucleotides
Organism: an organism or community that the file does not name
3 reactions and 1 gene.
The model file names no subsystems; reactions are grouped by the subsystem or pathway that their identifiers have in BiGG, VMH, KEGG or MetaCyc, so a group may be only a fragment of its pathway.

reaction | equation | compartment | EC | gene rule | PMID
Adenylate kinase (d form) | DAMP + DATP ⇌ 2 DADP | cytosol | - | k141_9_28 | -
Adenylate kinase | CMP + CTP ⇌ 2 CDP | cytosol | - | k141_9_28 | -
Adenylate kinase | CTP + DCMP ⇌ CDP + DCDP | cytosol | - | k141_9_28 | -